Glyoxylate and dicarboxylate metabolism in an organism or community that the file does not name
Subsystem of SRR9275250.asm1 (Gibbons-Lab/2021_microbiome_course_data), a genome-scale metabolic model of an organism or community that the file does not name. It holds 4 reactions and 4 genes.
The model file names no subsystems; reactions are grouped by the subsystem or pathway that their identifiers have in BiGG, VMH, KEGG or MetaCyc, so a group may be only a fragment of its pathway.

1. 2-dehydro-3-deoxy-phosphogluconate aldolase (DDPGA), EC 4.1.3.16, 4.1.3.42
   4 Hydroxy 2 oxoglutarate ⇌ Glyoxylate + Pyruvate  (cytosol)
   Rhea 18169, 18170; KEGG R00470; MetaNetX MNXR97219

2. Glyoxylate oxidase (GLXO1)
   Glyoxylate + H2O + NAD+ → 2 H+ + NADH + Oxalate  (cytosol)
   Genes: k141_28_18 or k141_30_28
   MetaNetX MNXR100304

3. Serine-glyoxilate aminotransferase (SPT_syn), EC 2.6.1.45
   Glyoxylate + L-Serine ⇌ Glycine + Hydroxypyruvate  (cytosol)
   Rhea 19125, 19126; KEGG R00588; MetaNetX MNXR104361

4. (3R)-3-Hydroxybutanoyl-CoA hydro-lyase (HBCHLR), EC 4.2.1.55
   (R)-3-Hydroxybutyryl-CoA ⇌ Crotonoyl-CoA + H2O  (cytosol)
   Genes: k141_26_41 or k141_26_42
   MetaNetX MNXR94890

Genes: k141_28_18, k141_30_28, k141_26_41, k141_26_42